One subsystem of iMM904_NADcorrected_1127_MTHFDi (tlawrence3/Tasmanian-Devil), a genome-scale metabolic model of Saccharomyces cerevisiae S288C: 33 reactions and 29 genes.

1. catalase, EC 1.11.1.21, 1.11.1.6
   2 Hydrogen_peroxide => 2 H2O + O2  (cytoplasm)
   Genes: CTT1

2. catalase A peroxisomal, EC 1.11.1.21, 1.11.1.6
   2 Hydrogen_peroxide => 2 H2O + O2  (peroxisome)
   Genes: CTA1

3. 3 deoxy D arabino heptulosonate 7 phosphate synthetase, EC 2.5.1.54
   D Erythrose 4 phosphate + H2O + Phosphoenolpyruvate => 2 Dehydro 3 deoxy D arabino heptonate 7 phosphate + Phosphate  (cytoplasm)
   Genes: ARO4 or ARO3

4. 3 dehydroquinate synthase, EC 4.2.3.4
   2 Dehydro 3 deoxy D arabino heptonate 7 phosphate => 3_Dehydroquinate + Phosphate  (cytoplasm)
   Genes: ARO1

5. 3 dehydroquinate dehydratase irreversible, EC 4.2.1.10
   3_Dehydroquinate => 3_Dehydroshikimate + H2O  (cytoplasm)
   Genes: ARO1

6. shikimate dehydrogenase
   3_Dehydroshikimate + H + Nicotinamide adenine dinucleotide phosphate reduced => NADP+ + Shikimate  (cytoplasm)
   Genes: ARO1

7. shikimate kinase, EC 2.7.1.71
   ATP + Shikimate => ADP + H + Shikimate 5 phosphate  (cytoplasm)
   Genes: ARO1

8. 3 phosphoshikimate 1 carboxyvinyltransferase irreversible
   Phosphoenolpyruvate + Shikimate 5 phosphate => 5 O 1 Carboxyvinyl 3 phosphoshikimate + Phosphate  (cytoplasm)
   Genes: ARO1

9. chorismate synthase, EC 4.2.3.5
   5 O 1 Carboxyvinyl 3 phosphoshikimate => chorismate + Phosphate  (cytoplasm)
   Genes: ARO2

10. chorismate mutase, EC 5.4.99.5
   chorismate => Prephenate  (cytoplasm)
   Genes: ARO7

11. prephenate dehydrogenase, EC 1.3.1.12
   NAD+ + Prephenate => 3 4 Hydroxyphenyl pyruvate + CO2 + Nicotinamide adenine dinucleotide reduced  (cytoplasm)

12. tyrosine transaminase irreversible, EC 2.6.1.1, 2.6.1.5, 2.6.1.57
   3 4 Hydroxyphenyl pyruvate + L_Glutamate => 2_Oxoglutarate + L_Tyrosine  (cytoplasm)
   Genes: ARO8 or ARO9 or AAT2

13. phenylalanine transaminase, EC 2.6.1.1, 2.6.1.5, 2.6.1.57
   2_Oxoglutarate + L_Phenylalanine <=> L_Glutamate + Phenylpyruvate  (cytoplasm)
   Genes: ARO9 or ARO8

14. tryptophan transaminase, EC 2.6.1.27
   2_Oxoglutarate + L_Tryptophan <=> L_Glutamate + Indolepyruvate  (cytoplasm)
   Genes: ARO8 or ARO9

15. Indole 3 pyruvate decarboxylase, EC 4.1.1.43, 4.1.1.74
   H + Indolepyruvate <=> CO2 + Indole 3 acetaldehyde  (cytoplasm)
   Genes: PDC5 or PDC1 or PDC6 or ARO10

16. L tyrosine N formyltransferase
   10_Formyltetrahydrofolate + L_Tyrosine => N Formyl L tyrosine + H + 5 6 7 8 Tetrahydrofolate  (cytoplasm)
   Genes: DIT1

17. N formyltyrosine oxidase
   2 N Formyl L tyrosine + H + Nicotinamide adenine dinucleotide phosphate reduced => N N bisformyl dityrosine + NADP+  (cytoplasm)
   Genes: DIT2 and NCP1

18. prephenate dehydrogenase NADP, EC 1.3.1.13
   NADP+ + Prephenate => 3 4 Hydroxyphenyl pyruvate + CO2 + Nicotinamide adenine dinucleotide phosphate reduced  (cytoplasm)
   Genes: TYR1

19. prephenate dehydratase, EC 4.2.1.51, 4.2.1.91
   H + Prephenate => CO2 + H2O + Phenylpyruvate  (cytoplasm)
   Genes: PHA2

20. 2 deoxy D arabino heptulosonate 7 phosphate synthetase mitochondrial, EC 2.5.1.54
   D Erythrose 4 phosphate + H2O + Phosphoenolpyruvate => 2 Dehydro 3 deoxy D arabino heptonate 7 phosphate + Phosphate  (mitochondrion)
   Genes: ARO3

21. diamine transaminase, EC 2.3.1.57
   Acetyl_CoA + Spermine => N1_Acetylspermine + Coenzyme_A + H  (cytoplasm)

22. Spermidine acetyltransferase, EC 2.3.1.57
   Acetyl_CoA + Spermidine => N1_Acetylspermidine + Coenzyme_A + H  (cytoplasm)

23. tyrosine transaminase irreversible mitochondrial, EC 2.6.1.1, 2.6.1.5, 2.6.1.57
   3 4 Hydroxyphenyl pyruvate + L_Glutamate => 2_Oxoglutarate + L_Tyrosine  (mitochondrion)
   Genes: AAT1

24. 3 hydroxyanthranilate 3 4 dioxygenase, EC 1.13.11.6
   3_Hydroxyanthranilate + O2 => 2 Amino 3 carboxymuconate semialdehyde + H  (cytoplasm)
   Genes: BNA1

25. anthranilate phosphoribosyltransferase, EC 2.4.2.18
   Anthranilate + 5 Phospho alpha D ribose 1 diphosphate => Diphosphate + N 5 Phospho D ribosyl anthranilate  (cytoplasm)
   Genes: TRP4

26. phosphoribosylanthranilate isomerase irreversible, EC 5.3.1.24
   N 5 Phospho D ribosyl anthranilate => 1 2 Carboxyphenylamino 1 deoxy D ribulose 5 phosphate  (cytoplasm)
   Genes: TRP1

27. indole 3 glycerol phosphate synthase, EC 4.1.1.48
   1 2 Carboxyphenylamino 1 deoxy D ribulose 5 phosphate + H => C 3 Indolyl glycerol 3 phosphate + CO2 + H2O  (cytoplasm)
   Genes: TRP3

28. tryptophan synthase indoleglycerol phosphate, EC 4.2.1.20
   C 3 Indolyl glycerol 3 phosphate + L_Serine => Glyceraldehyde 3 phosphate + H2O + L_Tryptophan  (cytoplasm)
   Genes: TRP5

29. L Tryptophanoxygen 2 3 oxidoreductase decyclizing, EC 1.13.11.11, 1.13.11.52
   O2 + L_Tryptophan => L_Formylkynurenine  (cytoplasm)
   Genes: BNA2

30. N Formyl L kynurenine amidohydrolase, EC 3.5.1.9
   L_Formylkynurenine + H2O => L_Kynurenine + Formate + H  (cytoplasm)
   Genes: BNA7

31. kynureninase, EC 3.7.1.3
   L_Kynurenine + H2O => L_Alanine + Anthranilate + H  (cytoplasm)
   Genes: BNA5

32. kynurenine 3 monooxygenase, EC 1.14.13.9
   L_Kynurenine + H + Nicotinamide adenine dinucleotide phosphate reduced + O2 => H2O + 3 Hydroxy L kynurenine + NADP+  (cytoplasm)
   Genes: BNA4

33. 3 Hydroxy L kynurenine hydrolase, EC 3.7.1.3
   H2O + 3 Hydroxy L kynurenine => 3_Hydroxyanthranilate + L_Alanine  (cytoplasm)
   Genes: BNA5

Genes: BNA1, TRP4, CTT1, CTA1, ARO7, ARO2, ARO4, ARO3, ARO1, BNA7, BNA5, TRP3, PDC5, PDC1, PDC6, ARO10, BNA4, DIT2, NCP1, ARO9, ARO8, TYR1, PHA2, TRP1, BNA2, TRP5, DIT1, AAT2, AAT1

Subsystem: Tyrosine Tryptophan and Phenylalanine Metabolism